1520815.0 (lanl/friendlyNets): Biotin metabolism
Organism: Ruminococcaceae bacterium D5
4 reactions and 3 genes.
The model file names no subsystems; reactions are grouped by the subsystem or pathway that their identifiers have in BiGG, VMH, KEGG or MetaCyc, so a group may be only a fragment of its pathway.

1. Biotin:CoA ligase (AMP-forming) (rxn00792_c0), EC 6.2.1.11, 6.3.4.10, 6.3.4.11
   BIOT + ATP => PPi + Biotinyl-5-AMP  (cytosol)
   Genes: SFI67083.1

2. Biotinyl-5'-AMP:apo-[carboxylase] ligase (AMP-forming) (rxn06864_c0), EC 6.3.4.10, 6.3.4.11, 6.3.4.15
   Biotinyl-5-AMP + Apo-[carboxylase] <=> AMP + H+ + Holo-[carboxylase]  (cytosol)
   Genes: SFI67083.1

3. S-Adenosyl-L-methionine:8-amino-7-oxononanoate aminotransferase (rxn02312_c0), EC 2.6.1.62
   8-Amino-7-oxononanoate + S-Adenosyl-L-methionine <=> 7-8-Diaminononanoate + S-Adenosyl-4-methylthio-2-oxobutanoate  (cytosol)
   Genes: SFJ56597.1

4. 7,8-Diaminononanoate:carbon-dioxide cyclo-ligase (rxn02277_c0), EC 6.3.3.3
   ATP + CO2 + 7-8-Diaminononanoate => Dethiobiotin + ADP + Phosphate + 3 H+  (cytosol)
   Genes: SFJ56566.1

Genes: SFI67083.1, SFJ56597.1, SFJ56566.1